Channel-type facilitator in an organism or community that the file does not name
Subsystem of 895_or_mb1_mdr_rdr_dp_mb2_lib_bz_fix (JorgeAEP/JorgeEspejel_MasterThesis), a genome-scale metabolic model of an organism or community that the file does not name. It holds 3 reactions and 6 genes.
The model file names no subsystems; reactions are grouped by the subsystem or pathway that their identifiers have in BiGG, VMH, KEGG or MetaCyc, so a group may be only a fragment of its pathway.

1. Potassium transport out via proton antiport
   H+ [extracellular space] + Potassium [cytosol] => H+ [cytosol] + Potassium [extracellular space]
   Genes: OKGECE_00387 or OKGECE_00388 or OKGECE_00390 or OKGECE_00391
   Rhea 29467, 29468; MetaNetX MNXR100939

2. Nitrite transport, extracellular
   Nitrite [cytosol] <=> Nitrite [extracellular space]
   Genes: OKGECE_00564
   Rhea 28983, 28984; MetaNetX MNXR101912

3. Cation Diffusion Facilitator (Cdf) Tcdb:2.A.4.2.3
   Zinc [extracellular space] => Zinc [cytosol]
   Genes: OKGECE_00350